A KEGG organism pathway
Organism: Salmonella enterica subsp. enterica serovar Typhimurium LT2 (Prokaryotes > Bacteria > Enterobacteria > Salmonella)
Projected from a reference pathway through KEGG orthologs, so not all of it need apply to this organism.

Reaction sequence 1:
1. GTP => 2,5-Diamino-6-(5-phospho-D-ribosylamino)pyrimidin-4(3H)-one. GTP + 4 H2O <=> Formate + 2,5-Diamino-6-(5-phospho-D-ribosylamino)pyrimidin-4(3H)-one + 2 Orthophosphate (R00425, EC 3.5.4.25). Catalysed by GTP cyclohydrolase II: ribA (STM1711).
2. 2,5-Diamino-6-(5-phospho-D-ribosylamino)pyrimidin-4(3H)-one => 5-Amino-6-(5'-phosphoribosylamino)uracil. 2,5-Diamino-6-(5-phospho-D-ribosylamino)pyrimidin-4(3H)-one + H2O <=> 5-Amino-6-(5'-phosphoribosylamino)uracil + Ammonia (R03459, EC 3.5.4.26). Catalysed by diaminohydroxyphosphoribosylaminopyrimidine deaminase / 5-amino-6-(5-phosphoribosylamino)uracil reductase: ribD (STM0416).
3. 5-Amino-6-(5'-phosphoribosylamino)uracil => 5-Amino-6-(5'-phospho-D-ribitylamino)uracil. 5-Amino-6-(5'-phospho-D-ribitylamino)uracil + NADP+ <=> 5-Amino-6-(5'-phosphoribosylamino)uracil + NADPH + H+ (R03458, EC 1.1.1.193). Catalysed by diaminohydroxyphosphoribosylaminopyrimidine deaminase / 5-amino-6-(5-phosphoribosylamino)uracil reductase: ribD.
4. 5-Amino-6-(5'-phospho-D-ribitylamino)uracil => 5-Amino-6-(1-D-ribitylamino)uracil. 5-Amino-6-(5'-phospho-D-ribitylamino)uracil + H2O <=> 5-Amino-6-(1-D-ribitylamino)uracil + Orthophosphate (R07280, EC 3.1.3.104). Catalysed by FMN hydrolase / 5-amino-6-(5-phospho-D-ribitylamino)uracil phosphatase: STM0867; FMN hydrolase / 5-amino-6-(5-phospho-D-ribitylamino)uracil phosphatase: yigB (STM3950).
5. New starting compound: D-Ribulose 5-phosphate => L-3,4-Dihydroxybutan-2-one 4-phosphate. D-Ribulose 5-phosphate <=> L-3,4-Dihydroxybutan-2-one 4-phosphate + Formate (R07281, EC 4.1.99.12). Catalysed by 3,4-dihydroxy 2-butanone 4-phosphate synthase: ribB (STM3195).
6. 5-Amino-6-(1-D-ribitylamino)uracil + L-3,4-Dihydroxybutan-2-one 4-phosphate => 6,7-Dimethyl-8-(D-ribityl)lumazine. 5-Amino-6-(1-D-ribitylamino)uracil + L-3,4-Dihydroxybutan-2-one 4-phosphate <=> 6,7-Dimethyl-8-(D-ribityl)lumazine + 2 H2O + Orthophosphate (R04457, EC 2.5.1.78). Catalysed by 6,7-dimethyl-8-ribityllumazine synthase: ribH (STM0417).
7. 6,7-Dimethyl-8-(D-ribityl)lumazine => Riboflavin. 2 6,7-Dimethyl-8-(D-ribityl)lumazine <=> Riboflavin + 5-Amino-6-(1-D-ribitylamino)uracil (R00066, EC 2.5.1.9). Catalysed by riboflavin synthase: ribE (STM1426).
8. Riboflavin => FMN. ATP + Riboflavin <=> ADP + FMN (R00549, EC 2.7.1.26). Catalysed by riboflavin kinase / FMN adenylyltransferase: ribF (STM0045).
9. FMN => FAD. ATP + FMN <=> Diphosphate + FAD (R00161, EC 2.7.7.2). Catalysed by riboflavin kinase / FMN adenylyltransferase: ribF.

Further reactions:
- FMN => Riboflavin. FMN + H2O <=> Riboflavin + Orthophosphate (R00548, EC 3.1.3.102, 3.1.3.2). Catalysed by acid phosphatase (class B): aphA (STM4249); acid phosphatase (class A): phoN (STM4319); FMN hydrolase / 5-amino-6-(5-phospho-D-ribitylamino)uracil phosphatase: STM0867; FMN hydrolase / 5-amino-6-(5-phospho-D-ribitylamino)uracil phosphatase: yigB.
- Riboflavin => Reduced riboflavin. Reduced riboflavin + NADP+ <=> Riboflavin + NADPH + H+ (R05707, EC 1.5.1.41). Catalysed by NAD(P)H-flavin reductase: ubiB (STM3979).
- FMN => Reduced FMN. Reduced FMN + NAD+ <=> FMN + NADH + H+ (R05705, EC 1.5.1.36, 1.5.1.41). Catalysed by flavin reductase (NADH): hpaC (STM1098); NAD(P)H-flavin reductase: ubiB.
- Dimethylallyl phosphate + Reduced FMN => Prenylated FMNH2. Dimethylallyl phosphate + Reduced FMN <=> Prenylated FMNH2 + Orthophosphate (R11225, EC 2.5.1.129). Catalysed by flavin prenyltransferase: ubiX (STM2356), STM2921.
- Riboflavin => Reduced riboflavin. Reduced riboflavin + NAD+ <=> Riboflavin + NADH + H+ (R09750, EC 1.5.1.36, 1.5.1.41). Catalysed by flavin reductase (NADH): hpaC; NAD(P)H-flavin reductase: ubiB.
- FAD => FADH2. FADH2 + NAD+ <=> FAD + NADH + H+ (R09748, EC 1.5.1.36). Catalysed by flavin reductase (NADH): hpaC.
- Dimethylallyl diphosphate => Dimethylallyl phosphate. Dimethylallyl diphosphate + H2O <=> Dimethylallyl phosphate + Orthophosphate (R12896, EC 3.6.1.-). Catalysed by ADP-ribose diphosphatase: yqiE (STM3185); phosphatase NudJ: ymfB (STM1235).
- Prenol => Dimethylallyl phosphate. Prenol + ATP <=> Dimethylallyl phosphate + ADP (R12897, EC 2.7.1.-). Catalysed by hydroxyethylthiazole kinase: thiM (STM2147).

Compounds on the reference map, across all species:
FAD; GTP; FMN; D-Ribulose 5-phosphate; Dimethylallyl diphosphate; Riboflavin; Ribitol; Reduced riboflavin; 5-Amino-6-(5'-phosphoribosylamino)uracil; 2,5-Diamino-6-(5-phospho-D-ribosylamino)pyrimidin-4(3H)-one; FADH2; Prenol; Lumichrome; Reduced FMN; Dimethylbenzimidazole; 6,7-Dimethyl-8-(D-ribityl)lumazine; 5-Amino-6-(5'-phospho-D-ribitylamino)uracil; 5-Amino-6-(1-D-ribitylamino)uracil; 7-Hydroxy-6-methyl-8-ribityllumazine; L-3,4-Dihydroxybutan-2-one 4-phosphate; 2-Amino-5-formylamino-6-(5-phospho-D-ribosylamino)pyrimidin-4(3H)-one; 2,5-Diamino-6-(5-phospho-D-ribitylamino)pyrimidin-4(3H)-one; Dimethylallyl phosphate; Prenylated FMNH2

The pathway described above: Riboflavin metabolism - Salmonella enterica subsp. enterica serovar Typhimurium LT2
KEGG pathway stm00740
Class: Metabolism > Metabolism of cofactors and vitamins

Modules complete in this genome:
- Riboflavin biosynthesis, plants and bacteria, GTP => riboflavin/FMN/FAD (M00125)

Related pathways:
- Pentose phosphate pathway; Pentose and glucuronate interconversions; Purine metabolism; Porphyrin metabolism; Terpenoid backbone biosynthesis
